glycine betaine degradation III in Enterobacter hormaechei
Subsystem of Enterobacter-Hormaechei (paromita98/RECONSTRUCTION-OF-GENOME-SCALE-METABOLIC-MODEL), a genome-scale metabolic model of Enterobacter hormaechei. It holds 5 reactions and 2 genes.

1. L-serine ammonia-lyase, EC 4.3.1.19, 4.2.1.16
   L-Serine => Pyruvate + NH3  (cytosol)
   Genes: NZ_CP035385_1_4180690_4179704

2. L-Serine hydro-lyase (deaminating), EC 4.3.1.17, 4.2.1.13
   L-Serine <=> H2O + Dehydroalanine  (cytosol)
   Genes: NZ_CP035385_1_4180690_4179704

3. 2-Aminoacrylate aminohydrolase, EC 4.3.1.17, 4.2.1.13
   H2O + Dehydroalanine => Pyruvate + NH3  (cytosol)
   Genes: NZ_CP035385_1_4180690_4179704

4. 5,10-Methylenetetrahydrofolate:glycine hydroxymethyltransferase, EC 2.1.2.1
   H2O + Glycine + 5-10-Methylenetetrahydrofolate <=> L-Serine + Tetrahydrofolate  (cytosol)
   Genes: NZ_CP035385_1_3491802_3490555

5. 5,10-methylenetetrahydromethanopterin:glycine hydroxymethyltransferase, EC 2.1.2.1
   L-Serine + H4MPT => H2O + Glycine + 5,10-Methylenetetrahydromethanopterin  (cytosol)
   Genes: NZ_CP035385_1_3491802_3490555 Closed in the default model.

Genes: NZ_CP035385_1_4180690_4179704, NZ_CP035385_1_3491802_3490555